One subsystem of CC (cumbof/muODE), a genome-scale metabolic model of an organism or community that the file does not name: 5 reactions and 1 gene.

- H2O + GTP → 2 H+ + Formate + 7,8-Dihydroneopterin 3'-triphosphate in the cytosol. GTP 7,8-8,9-dihydrolase (EC 3.5.4.16), encoded by CP102277_1_810.
- H2O + Formamidopyrimidine nucleoside triphosphate ⇌ H+ + Formate + 2,5-Diaminopyrimidine nucleoside triphosphate in the cytosol. formamidopyrimidine nucleoside triphosphate amidohydrolase (EC 3.5.4.16), encoded by CP102277_1_810.
- 2,5-Diaminopyrimidine nucleoside triphosphate ⇌ 2,5-Diamino-6-(5'-triphosphoryl-3',4'-trihydroxy-2'-oxopentyl)- amino-4-oxopyrimidine in the cytosol. 2,5-Diaminopyrimidine nucleoside triphosphate mutase (EC 3.5.4.16), encoded by CP102277_1_810.
- 2,5-Diamino-6-(5'-triphosphoryl-3',4'-trihydroxy-2'-oxopentyl)- amino-4-oxopyrimidine → H2O + 7,8-Dihydroneopterin 3'-triphosphate in the cytosol. 2-Amino-4-hydroxy-6-(erythro-1,2,3-trihydroxypropyl) dihydropteridine triphosphate hydrolase (EC 3.5.4.16), encoded by CP102277_1_810.
- H2O + GTP → H+ + Formamidopyrimidine nucleoside triphosphate in the cytosol. GTP 8,9-hydrolase (EC 3.5.4.16), encoded by CP102277_1_810.

Subsystem: tetrahydromonapterin biosynthesis